DNA replication - Alpha proteobacterium HIMB59
KEGG pathway apc03030
Organism: Alpha proteobacterium HIMB59 (Prokaryotes > Bacteria > Alphaproteobacteria > unclassified Pelagibacteraceae)
Genes are placed on KEGG's reference pathway by orthology. The organism may not use every step.
Class: Genetic Information Processing > Replication and repair

[Genes]
HIMB59_00003800: DNA polymerase III, epsilon subunit [K02342; EC 2.7.7.7]
HIMB59_00010670: Exonuclease [K02342; EC 2.7.7.7]
HIMB59_00012610: DNA-directed DNA polymerase III PolC [K02337; EC 2.7.7.7]
HIMB59_00002300: DNA polymerase III, subunit gamma/tau [K02343; EC 2.7.7.7]
HIMB59_00011590: hypothetical protein [K02341; EC 2.7.7.7]
HIMB59_00004930: DNA polymerase III, beta subunit [K02338; EC 2.7.7.7]
HIMB59_00014510: replicative DNA helicase [K02314; EC 5.6.2.3]
HIMB59_00009510: DNA primase, catalytic core [K02316; EC 2.7.7.101]
HIMB59_00011010: single stranded DNA-binding protein [K03111]
HIMB59_00007620: ribonuclease H [K03469; EC 3.1.26.4]
HIMB59_00007750: Ribonuclease HII [K03470; EC 3.1.26.4]
HIMB59_00009590: DNA ligase (NAD+) [K01972; EC 6.5.1.2]
